Serinicoccus-marinus (paromita98/RECONSTRUCTION-OF-GENOME-SCALE-METABOLIC-MODEL): glycolysis I (from glucose 6-phosphate)
Organism: Serinicoccus marinus
43 reactions and 8 genes.

1. 2-phospho-D-glycerate hydro-lyase (phosphoenolpyruvate-forming), EC 4.2.1.11
   2-Phospho-D-glycerate <=> H2O + Phosphoenolpyruvate  (cytosol)
   Genes: NZ_CP043808_1_557646_558617
   KEGG R00658; MetaNetX MNXR97932

2. ATP:pyruvate 2-O-phosphotransferase, EC 2.7.1.40
   H+ + ADP + Phosphoenolpyruvate => Pyruvate + ATP  (cytosol)
   Genes: NZ_CP043808_1_1817738_1816320
   KEGG R00200; MetaNetX MNXR103371

3. ATP:pyruvate,water phosphotransferase, EC 2.7.9.2
   H2O + Pyruvate + ATP => Phosphate + 3 H+ + AMP + Phosphoenolpyruvate  (cytosol)
   KEGG R00199; MetaNetX MNXR103140

4. GTP:pyruvate 2-O-phosphotransferase, EC 2.7.1.40
   H+ + Phosphoenolpyruvate + GDP => Pyruvate + GTP  (cytosol)
   Genes: NZ_CP043808_1_1817738_1816320
   KEGG R00430; MetaNetX MNXR100460

5. CTP:pyruvate 2-O-phosphotransferase, EC 2.7.1.40
   H+ + Phosphoenolpyruvate + CDP => Pyruvate + CTP  (cytosol)
   Genes: NZ_CP043808_1_1817738_1816320
   KEGG R00572; MetaNetX MNXR103373

6. CTP:D-fructose-6-phosphate 1-phosphotransferase, EC 2.7.1.11
   CTP + D-fructose-6-phosphate => H+ + CDP + D-fructose-1,6-bisphosphate  (cytosol)
   Genes: NZ_CP043808_1_3138181_3139197
   KEGG R00767; MetaNetX MNXR106674

7. D-Fructose-1,6-bisphosphate 1-phosphohydrolase, EC 3.1.3.11
   H2O + D-fructose-1,6-bisphosphate => Phosphate + D-fructose-6-phosphate  (cytosol)
   Genes: NZ_CP043808_1_2465131_2466066
   KEGG R00762; MetaNetX MNXR106670

8. ATP:D-fructose-6-phosphate 1-phosphotransferase, EC 2.7.1.11
   ATP + D-fructose-6-phosphate => H+ + ADP + D-fructose-1,6-bisphosphate  (cytosol)
   Genes: NZ_CP043808_1_3138181_3139197
   KEGG R00756; MetaNetX MNXR106666

9. D-fructose-1,6-bisphosphate D-glyceraldehyde-3-phosphate-lyase (glycerone-phosphate-forming), EC 4.1.2.13, 4.1.2.7
   D-fructose-1,6-bisphosphate <=> Glycerone-phosphate + Glyceraldehyde3-phosphate  (cytosol)
   KEGG R01068; MetaNetX MNXR99459

10. D-glyceraldehyde-3-phosphate aldose-ketose-isomerase, EC 5.3.1.1
   Glyceraldehyde3-phosphate <=> Glycerone-phosphate  (cytosol)
   Genes: NZ_CP043808_1_1777732_1776959
   KEGG R01015; MetaNetX MNXR104918

11. Sedoheptulose 1,7-bisphosphate D-glyceraldehyde-3-phosphate-lyase, EC 4.1.2.13, 4.1.2.7
   Sedoheptulose 1,7-bisphosphate <=> Glycerone-phosphate + D-Erythrose4-phosphate  (cytosol)
   KEGG R01829; MetaNetX MNXR99461

12. D-Fructose 1-phosphate D-glyceraldehyde-3-phosphate-lyase, EC 4.1.2.13, 4.1.2.7
   D-fructose-1-phosphate <=> Glycerone-phosphate + D-Glyceraldehyde  (cytosol)
   KEGG R02568; MetaNetX MNXR99460

13. beta-D-fructose-1,6-bisphosphate D-glyceraldehyde-3-phosphate-lyase (glycerone-phosphate-forming), EC 4.1.2.13, 4.1.2.7
   1,6-di-O-phosphonato-beta-D-fructofuranose <=> Glycerone-phosphate + Glyceraldehyde3-phosphate  (cytosol)

14. D-Glyceraldehyde-3-phosphate:NAD+ oxidoreductase(phosphorylating), EC 1.2.1.12
   Phosphate + NAD + Glyceraldehyde3-phosphate <=> H+ + NADH + 1,3-Bisphospho-D-glycerate  (cytosol)
   Genes: NZ_CP043808_1_1779949_1778963
   KEGG R01061; MetaNetX MNXR100040

15. ATP:3-phospho-D-glycerate 1-phosphotransferase, EC 2.7.2.3
   3-Phosphoglycerate + ATP <=> ADP + 1,3-Bisphospho-D-glycerate  (cytosol)
   Genes: NZ_CP043808_1_1778951_1777737
   KEGG R01512; MetaNetX MNXR102538

16. UTP:D-fructose-6-phosphate 1-phosphotransferase, EC 2.7.1.11
   UTP + D-fructose-6-phosphate => H+ + UDP + D-fructose-1,6-bisphosphate  (cytosol)
   Genes: NZ_CP043808_1_3138181_3139197
   KEGG R00769; MetaNetX MNXR106676

17. ITP:D-fructose-6-phosphate 1-phosphotransferase, EC 2.7.1.11
   ITP + D-fructose-6-phosphate => H+ + IDP + D-fructose-1,6-bisphosphate  (cytosol)
   Genes: NZ_CP043808_1_3138181_3139197
   KEGG R00770; MetaNetX MNXR106677

18. ITP:pyruvate 2-O-phosphotransferase, EC 2.7.1.40
   H+ + Phosphoenolpyruvate + IDP => Pyruvate + ITP  (cytosol)
   Genes: NZ_CP043808_1_1817738_1816320
   KEGG R00724; MetaNetX MNXR103374

19. ITP:Sedoheptulose 7-phosphate 1-phosphotransferase, EC 2.7.1.11
   ITP + Sedoheptulose7-phosphate => H+ + IDP + Sedoheptulose 1,7-bisphosphate  (cytosol)
   Genes: NZ_CP043808_1_3138181_3139197

20. ITP:D-Tagatose 6-phosphate 1-phosphotransferase, EC 2.7.1.11
   ITP + D-Tagatose 6-phosphate => H+ + IDP + D-Tagatose 1,6-biphosphate  (cytosol)
   Genes: NZ_CP043808_1_3138181_3139197
   KEGG R03239; MetaNetX MNXR108041

21. ITP:D-fructose-6-phosphate 1-phosphotransferase, EC 2.7.1.11
   ITP + 6-O-phosphonato-beta-D-fructofuranose => H+ + IDP + 1,6-di-O-phosphonato-beta-D-fructofuranose  (cytosol)
   Genes: NZ_CP043808_1_3138181_3139197

22. beta-D-Fructose 1,6-bisphosphate 1-phosphohydrolase, EC 3.1.3.11
   H2O + 1,6-di-O-phosphonato-beta-D-fructofuranose => Phosphate + 6-O-phosphonato-beta-D-fructofuranose  (cytosol)
   Genes: NZ_CP043808_1_2465131_2466066

23. CTP:D-fructose-6-phosphate 1-phosphotransferase, EC 2.7.1.11
   CTP + 6-O-phosphonato-beta-D-fructofuranose => H+ + CDP + 1,6-di-O-phosphonato-beta-D-fructofuranose  (cytosol)
   Genes: NZ_CP043808_1_3138181_3139197

24. Fructose-bisphosphatase, EC 3.1.3.11
   H2O + 1,6-di-O-phosphonato-beta-D-fructofuranose => Phosphate + D-fructose-6-phosphate  (cytosol)
   Genes: NZ_CP043808_1_2465131_2466066

25. D-glucose-6-phosphate aldose-ketose-isomerase, EC 5.3.1.9
   D-glucose-6-phosphate <=> D-fructose-6-phosphate  (cytosol)
   KEGG R00771; MetaNetX MNXR106678

26. beta-D-Glucose 6-phosphate ketol-isomerase, EC 5.3.1.9
   beta-D-Glucose 6-phosphate <=> D-fructose-6-phosphate  (cytosol)

27. UTP:D-fructose-6-phosphate 1-phosphotransferase, EC 2.7.1.11
   UTP + 6-O-phosphonato-beta-D-fructofuranose => H+ + UDP + 1,6-di-O-phosphonato-beta-D-fructofuranose  (cytosol)
   Genes: NZ_CP043808_1_3138181_3139197

28. alpha-D-Glucose 6-phosphate ketol-isomerase, EC 5.3.1.9
   6-O-phosphonato-alpha-D-glucopyranose <=> 6-O-phosphonato-beta-D-fructofuranose  (cytosol)

29. ATP:D-fructose-6-phosphate 1-phosphotransferase, EC 2.7.1.11
   ATP + 6-O-phosphonato-beta-D-fructofuranose => H+ + ADP + 1,6-di-O-phosphonato-beta-D-fructofuranose  (cytosol)
   Genes: NZ_CP043808_1_3138181_3139197

30. CTP:Sedoheptulose 7-phosphate 1-phosphotransferase, EC 2.7.1.11
   CTP + Sedoheptulose7-phosphate => H+ + CDP + Sedoheptulose 1,7-bisphosphate  (cytosol)
   Genes: NZ_CP043808_1_3138181_3139197

31. CTP:D-Tagatose 6-phosphate 1-phosphotransferase, EC 2.7.1.11
   CTP + D-Tagatose 6-phosphate => H+ + CDP + D-Tagatose 1,6-biphosphate  (cytosol)
   Genes: NZ_CP043808_1_3138181_3139197
   KEGG R03237; MetaNetX MNXR108039

32. UTP:pyruvate 2-O-phosphotransferase, EC 2.7.1.40
   H+ + UDP + Phosphoenolpyruvate => Pyruvate + UTP  (cytosol)
   Genes: NZ_CP043808_1_1817738_1816320
   KEGG R00659; MetaNetX MNXR103372

33. UTP:Sedoheptulose 7-phosphate 1-phosphotransferase, EC 2.7.1.11
   UTP + Sedoheptulose7-phosphate => H+ + UDP + Sedoheptulose 1,7-bisphosphate  (cytosol)
   Genes: NZ_CP043808_1_3138181_3139197

34. UTP:D-Tagatose 6-phosphate 1-phosphotransferase, EC 2.7.1.11
   UTP + D-Tagatose 6-phosphate => H+ + UDP + D-Tagatose 1,6-biphosphate  (cytosol)
   Genes: NZ_CP043808_1_3138181_3139197
   KEGG R03238; MetaNetX MNXR108040

35. dATP:pyruvate 2-O-phosphotransferase, EC 2.7.1.40
   H+ + Phosphoenolpyruvate + dADP => Pyruvate + dATP  (cytosol)
   Genes: NZ_CP043808_1_1817738_1816320
   KEGG R01138; MetaNetX MNXR97145

36. dGTP:pyruvate 2-O-phosphotransferase, EC 2.7.1.40
   H+ + Phosphoenolpyruvate + dGDP => Pyruvate + dGTP  (cytosol)
   Genes: NZ_CP043808_1_1817738_1816320
   KEGG R01858; MetaNetX MNXR95613

37. NTP:pyruvate O2-phosphotransferase, EC 2.7.1.40
   H+ + Phosphoenolpyruvate + NDP => Pyruvate + NTP  (cytosol)
   Genes: NZ_CP043808_1_1817738_1816320
   KEGG R02320; MetaNetX MNXR107441

38. 2,3-bisphospho-D-glycerate 2-phosphohydrolase, EC 5.4.2.11, 3.1.3.13
   H2O + DPG => Phosphate + 2 H+ + 3-Phosphoglycerate  (cytosol)
   Genes: NZ_CP043808_1_2774420_2773683

39. 2-Phospho-D-glycerate 2,3-phosphomutase, EC 5.4.2.11, 3.1.3.13
   2-Phospho-D-glycerate <=> 3-Phosphoglycerate  (cytosol)
   Genes: NZ_CP043808_1_2774420_2773683
   KEGG R01518; MetaNetX MNXR102547

40. ATP:Sedoheptulose 7-phosphate 1-phosphotransferase, EC 2.7.1.11
   ATP + Sedoheptulose7-phosphate => H+ + ADP + Sedoheptulose 1,7-bisphosphate  (cytosol)
   Genes: NZ_CP043808_1_3138181_3139197
   KEGG R01843; MetaNetX MNXR102510

41. alpha-D-Glucose 6-phosphate ketol-isomerase, EC 5.3.1.9
   D-glucose-6-phosphate <=> beta-D-Glucose 6-phosphate  (cytosol)

42. ATP:D-tagatose-6-phosphate 1-phosphotransferase, EC 2.7.1.144
   ATP + D-Tagatose 6-phosphate => H+ + ADP + D-Tagatose 1,6-biphosphate  (cytosol)
   Genes: NZ_CP043808_1_3138181_3139197
   KEGG R03236; MetaNetX MNXR102509

43. 3-Phospho-D-erythronate hydro-lyase, EC 4.2.1.11
   3-Phospho-D-erythronate <=> H2O + Phosphoenol-4-deoxy-3-tetrulosonate  (cytosol)
   Genes: NZ_CP043808_1_557646_558617
   KEGG R04206; MetaNetX MNXR108733

Genes: NZ_CP043808_1_1817738_1816320, NZ_CP043808_1_557646_558617, NZ_CP043808_1_3138181_3139197, NZ_CP043808_1_2465131_2466066, NZ_CP043808_1_1777732_1776959, NZ_CP043808_1_1779949_1778963, NZ_CP043808_1_1778951_1777737, NZ_CP043808_1_2774420_2773683